SRR22360819_bin.12 (ParkinsonLab/Chicken_microbiome): L-isoleucine biosynthesis III
Organism: an organism or community that the file does not name
3 reactions and 1 gene.

1. L-Leucine:2-oxoglutarate aminotransferase, EC 2.6.1.42
   2-Oxoglutarate + L-Leucine <-> L-Glutamate + 4MOP  (cytosol)
   Genes: k141_73262_677_1726
   KEGG R01090; MetaNetX MNXR96229

2. L-Valine:2-oxoglutarate aminotransferase, EC 2.6.1.42
   2-Oxoglutarate + L-Valine <-> L-Glutamate + 3-Methyl-2-oxobutanoate  (cytosol)
   Genes: k141_73262_677_1726
   KEGG R01214; MetaNetX MNXR96230

3. L-Isoleucine:2-oxoglutarate aminotransferase, EC 2.6.1.42
   2-Oxoglutarate + L-Isoleucine <-> L-Glutamate + 3MOP  (cytosol)
   Genes: k141_73262_677_1726
   KEGG R02199; MetaNetX MNXR96228